Organism: Saccharomyces cerevisiae S288C
Source: YMDB

## Reactions of these enzymes among the pathway's metabolites
1. PA(14:0/14:0) + hydron + Cytidine triphosphate => Pyrophosphate + CDP-DG(14:0/14:0); enzyme: Phosphatidate cytidylyltransferase (CDS1), Phosphatidate cytidylyltransferase, mitochondrial (TAM41)
2. CDP-DG(14:0/14:0) + Glycerol 3-phosphate => PGP(14:0/14:0) + hydron + Cytidine monophosphate; enzyme: CDP-diacylglycerol--glycerol-3-phosphate 3-phosphatidyltransferase (PGS1)
3. PGP(14:0/14:0) + water => phosphate + PG(14:0/14:0); enzyme: Phosphatidylglycerophosphatase GEP4, mitochondrial (GEP4)
4. PG(14:0/14:0) + CDP-DG(16:1(11Z)/28:0) => Cytidine monophosphate + Hydrogen Ion + CL(14:0/14:0/16:1(11Z)/28:0); enzyme: Cardiolipin synthase (CRD1)
5. CL(14:0/14:0/16:1(11Z)/28:0) => 1-MLCL(0:0/16:0/16:0/16:0); enzyme: Cld1p (N1P9W4)
6. 2-MLCL(16:0/16:0/16:0/0:0) => CL(14:0/14:0/16:1(11Z)/28:0); enzyme: Taz1p (N1NWI7)

## Proteins
Probable 1-acyl-sn-glycerol-3-phosphate acyltransferase (SLC1, YDL052C, P33333); Glycerol-3-phosphate O-acyltransferase 1 (GPT1, YBL011W, P32784); Glycerol-3-phosphate O-acyltransferase 2 (GPT2, YKR067W, P36148); Lysophospholipid acyltransferase (ALE1, YOR175C, Q08548); CDP-diacylglycerol--glycerol-3-phosphate 3-phosphatidyltransferase (PGS1, YCL004W, P25578); Phosphatidate cytidylyltransferase (CDS1, YBR029C, P38221); Cardiolipin synthase (CRD1, YDL142C, Q07560); Lipase 5 (TGL5, YOR081C, Q12043); Lipase 4 (TGL4, YKR089C, P36165); Phosphatidylglycerophosphatase GEP4, mitochondrial (GEP4, YHR100C, P38812); Taz1p (N1NWI7); Cld1p (N1P9W4); Mitochondrial distribution and morphology protein 35 (MDM35, YKL053C-A, O60200); Mitochondrial distribution and morphology protein 10 (MDM10, YAL010C, P18409); Maintenance of mitochondrial morphology protein 1 (MMM1, YLL006W, P41800); Mitochondrial distribution and morphology protein 34 (MDM34, YGL219C, P53083); Phosphatidate cytidylyltransferase, mitochondrial (TAM41, YGR046W, P53230); Protein UPS1, mitochondrial (UPS1, YLR193C, Q05776); Lysophosphatidic acid:oleoyl-CoA acyltransferase 1 (LOA1, YPR139C, Q06508); Mitochondrial distribution and morphology protein 12 (MDM12, YOL009C, Q92328)

## Metabolites
Coenzyme A; Glycerol 3-phosphate; Pyrophosphate; LPA(16:0/0:0); Cytidine triphosphate; Palmityl-CoA; Dihydroxyacetone phosphate; Cytidine monophosphate; NADPH; NADP; hexadec-2-enoyl-CoA; palmitoyl-CoA; hydron; water; phosphate; PA(16:0/16:1(9Z)); CL(14:0/14:0/16:1(11Z)/28:0); 1-MLCL(0:0/16:0/16:0/16:0); 2-MLCL(16:0/16:0/16:0/0:0); CDP-DG(14:0/14:0); CDP-DG(16:1(11Z)/28:0); PA(14:0/14:0); PG(14:0/14:0); Glycerone phosphate; PGP(14:0/14:0)

Pathway: Cardiolipin Biosynthesis CL(14:0/14:0/16:1(11Z)/28:0) (PW008189)